A KEGG organism pathway
Organism: Methylomagnum ishizawai (Prokaryotes > Bacteria > other Gammaproteobacteria > Methylomagnum) (part 3 of 7)
Derived from the reference map by orthology, which does not show that the pathway is active here.

Reaction sequence 27
4) Molybdopterin <=> Adenylated molybdopterin. ATP + Molybdopterin <=> Diphosphate + Adenylated molybdopterin (R09726, EC 2.7.7.75). Catalysed by molybdopterin adenylyltransferase: MishRS11D_23410.
5) Adenylated molybdopterin <=> Molybdoenzyme molybdenum cofactor. Adenylated molybdopterin + Molybdate <=> Molybdoenzyme molybdenum cofactor + AMP + H2O (R09735, EC 2.10.1.1). Catalysed by molybdopterin molybdotransferase: MishRS11D_34460.

Reaction sequence 28
1) IMP <=> N6-(1,2-Dicarboxyethyl)-AMP. GTP + IMP + L-Aspartate <=> GDP + Orthophosphate + N6-(1,2-Dicarboxyethyl)-AMP (R01135, EC 6.3.4.4). Catalysed by adenylosuccinate synthase: purA (MishRS11D_31840).
2) N6-(1,2-Dicarboxyethyl)-AMP <=> AMP. N6-(1,2-Dicarboxyethyl)-AMP <=> Fumarate + AMP (R01083, EC 4.3.2.2). Catalysed by adenylosuccinate lyase: purB.
3) AMP <=> ADP. ATP + AMP <=> 2 ADP (R00127, EC 2.7.4.3). Catalysed by adenylate kinase: adk (MishRS11D_31150).
4) ADP <=> ATP. ATP + NDP <=> ADP + Nucleoside triphosphate (R00331, EC 2.7.4.6). Catalysed by nucleoside-diphosphate kinase: ndk.

Reaction sequence 29
1) D-Ribulose 5-phosphate <=> D-Arabinose 5-phosphate. D-Arabinose 5-phosphate <=> D-Ribulose 5-phosphate (R01530, EC 5.3.1.13). Catalysed by arabinose-5-phosphate isomerase: kpsF (MishRS11D_31280).
2) D-Arabinose 5-phosphate <=> 3-Deoxy-D-manno-octulosonate 8-phosphate. 3-Deoxy-D-manno-octulosonate 8-phosphate + Orthophosphate <=> Phosphoenolpyruvate + D-Arabinose 5-phosphate + H2O (R03254, EC 2.5.1.55). Catalysed by 2-dehydro-3-deoxyphosphooctonate aldolase (KDO 8-P synthase): kdsA (MishRS11D_13530).
3) 3-Deoxy-D-manno-octulosonate 8-phosphate <=> 3-Deoxy-D-manno-octulosonate. 3-Deoxy-D-manno-octulosonate 8-phosphate + H2O <=> 3-Deoxy-D-manno-octulosonate + Orthophosphate (R03350, EC 3.1.3.45). Catalysed by 3-deoxy-D-manno-octulosonate 8-phosphate phosphatase (KDO 8-P phosphatase): MishRS11D_31290, MishRS11D_42590.
4) 3-Deoxy-D-manno-octulosonate <=> CMP-3-deoxy-D-manno-octulosonate. CTP + 3-Deoxy-D-manno-octulosonate <=> Diphosphate + CMP-3-deoxy-D-manno-octulosonate (R03351, EC 2.7.7.38). Catalysed by 3-deoxy-manno-octulosonate cytidylyltransferase (CMP-KDO synthetase): kdsB (MishRS11D_16290).

Reaction sequence 30
1) Tetrahydrofolate <=> 5,10-Methylenetetrahydrofolate. 5,10-Methylenetetrahydrofolate + Glycine + H2O <=> Tetrahydrofolate + L-Serine (R00945, EC 2.1.2.1). Catalysed by glycine hydroxymethyltransferase: glyA2 (MishRS11D_11390), MishRS11D_46570.
2) 5,10-Methylenetetrahydrofolate <=> 5,10-Methenyltetrahydrofolate. 5,10-Methylenetetrahydrofolate + NADP+ <=> 5,10-Methenyltetrahydrofolate + NADPH (R01220, EC 1.5.1.5). Catalysed by methylenetetrahydrofolate/methylenetetrahydromethanopterin dehydrogenase (NADP+): mtdA (MishRS11D_20060).
3) 5,10-Methenyltetrahydrofolate <=> 10-Formyltetrahydrofolate. 5,10-Methenyltetrahydrofolate + H2O <=> 10-Formyltetrahydrofolate + H+ (R01655, EC 3.5.4.9). Catalysed by methenyltetrahydrofolate cyclohydrolase: fchA (MishRS11D_20050).
4) 10-Formyltetrahydrofolate <=> Tetrahydrofolate. Tetrahydrofolate + Formate + ATP <=> ADP + Orthophosphate + 10-Formyltetrahydrofolate (R00943, EC 6.3.4.3). Catalysed by formate--tetrahydrofolate ligase: fhs (MishRS11D_22210).

Reaction sequence 31
1) Glycine + Lipoylprotein <=> [Protein]-S8-aminomethyldihydrolipoyllysine + CO2 (R03425, EC 1.4.4.2). Catalysed by glycine cleavage system P protein (glycine dehydrogenase) subunit 1: gcvPA (MishRS11D_02520); glycine cleavage system P protein (glycine dehydrogenase) subunit 2: gcvPB (MishRS11D_40860).
2) [Protein]-S8-aminomethyldihydrolipoyllysine + Tetrahydrofolate <=> Dihydrolipoylprotein + 5,10-Methylenetetrahydrofolate + Ammonia (R04125, EC 2.1.2.10). Catalysed by glycine cleavage system T protein (aminomethyltransferase): gcvT (MishRS11D_05560).
3) Dihydrolipoylprotein <=> Lipoylprotein. Dihydrolipoylprotein + NAD+ <=> Lipoylprotein + NADH + H+ (R03815, EC 1.8.1.4). Catalysed by dihydrolipoyl dehydrogenase: lpdA.
4) From the substrate of step 2: Glycine + Tetrahydrofolate <=> Ammonia + 5,10-Methylenetetrahydrofolate. Glycine + Tetrahydrofolate + NAD+ <=> 5,10-Methylenetetrahydrofolate + Ammonia + CO2 + NADH + H+ (R01221, EC 1.4.1.27). Catalysed by glycine cleavage system P protein (glycine dehydrogenase) subunit 1: gcvPA; glycine cleavage system P protein (glycine dehydrogenase) subunit 2: gcvPB; dihydrolipoyl dehydrogenase: lpdA; glycine cleavage system T protein (aminomethyltransferase): gcvT; glycine cleavage system H protein: gcvH2 (MishRS11D_02530).

Reaction sequence 32
1) 3-Methyl-2-oxobutanoic acid + Acetyl-CoA <=> alpha-Isopropylmalate. alpha-Isopropylmalate + CoA <=> Acetyl-CoA + 3-Methyl-2-oxobutanoic acid + H2O (R01213, EC 2.3.3.13). Catalysed by 2-isopropylmalate synthase: leuA (MishRS11D_21690), MishRS11D_31250.
2) alpha-Isopropylmalate => (2R,3S)-3-Isopropylmalate. alpha-Isopropylmalate <=> 2-Isopropylmaleate + H2O (R03968, EC 4.2.1.33). Catalysed by 3-isopropylmalate/(R)-2-methylmalate dehydratase large subunit: leuC (MishRS11D_31160); 3-isopropylmalate/(R)-2-methylmalate dehydratase small subunit: leuD (MishRS11D_31170). Then: (2R,3S)-3-Isopropylmalate <=> 2-Isopropylmaleate + H2O (R04001, EC 4.2.1.33). Catalysed by 3-isopropylmalate/(R)-2-methylmalate dehydratase large subunit: leuC; 3-isopropylmalate/(R)-2-methylmalate dehydratase small subunit: leuD.
3) (2R,3S)-3-Isopropylmalate <=> 4-Methyl-2-oxopentanoate. (2R,3S)-3-Isopropylmalate + NAD+ <=> (2S)-2-Isopropyl-3-oxosuccinate + NADH + H+ (R04426, EC 1.1.1.85). Catalysed by 3-isopropylmalate dehydrogenase: leuB (MishRS11D_31180). Then: 4-Methyl-2-oxopentanoate + CO2 <=> (2S)-2-Isopropyl-3-oxosuccinate (R01652). Non-enzymatic.

Reaction sequence 33 (genes listed for only part of it)
1) Acetyl-CoA <=> Malonyl-CoA. ATP + Acetyl-CoA + HCO3- <=> ADP + Orthophosphate + Malonyl-CoA (R00742, EC 6.4.1.2). Catalysed by acetyl-CoA carboxylase, biotin carboxylase subunit: accC (MishRS11D_09720); acetyl-CoA carboxylase carboxyl transferase subunit alpha: accA (MishRS11D_13580); acetyl-CoA carboxylase carboxyl transferase subunit beta: accD (MishRS11D_24010); acetyl-CoA carboxylase biotin carboxyl carrier protein: accB (MishRS11D_09710).
2) Malonyl-CoA <=> Malonyl-[acyl-carrier protein]. Malonyl-CoA + Acyl-carrier protein <=> CoA + Malonyl-[acyl-carrier protein] (R01626, EC 2.3.1.39). Catalysed by [acyl-carrier-protein] S-malonyltransferase: fabD (MishRS11D_17490).
3) From the substrate of step 1: Acetyl-CoA <=> Acetyl-[acyl-carrier protein]. Reaction R01624. No gene is listed for this step.
4) Acetyl-[acyl-carrier protein] + Malonyl-[acyl-carrier protein] <=> Acetoacetyl-[acp]. Reaction R04355 (fabF, fabB, fabF1), as in step 1 of reaction sequence 1.
Alternative to steps 3-4: Acetyl-CoA + Malonyl-[acyl-carrier protein] <=> Acetoacetyl-[acp]. Acetyl-CoA + Malonyl-[acyl-carrier protein] <=> Acetoacetyl-[acp] + CoA + CO2 (R10707, EC 2.3.1.180). Catalysed by 3-oxoacyl-[acyl-carrier-protein] synthase III: fabH (MishRS11D_17480).

Reaction sequence 34
1) Pyruvate + Thiamin diphosphate => 2-(alpha-Hydroxyethyl)thiamine diphosphate. Pyruvate + Thiamin diphosphate <=> 2-(alpha-Hydroxyethyl)thiamine diphosphate + CO2 (R00014, EC 1.2.4.1, 2.2.1.6). Catalysed by pyruvate dehydrogenase E1 component: aceE (MishRS11D_17940); acetolactate synthase I/II/III large subunit: MishRS11D_23470, ilvI; acetolactate synthase I/III small subunit: ilvH.
2) 2-(alpha-Hydroxyethyl)thiamine diphosphate + Enzyme N6-(lipoyl)lysine <=> [Dihydrolipoyllysine-residue acetyltransferase] S-acetyldihydrolipoyllysine + Thiamin diphosphate (R03270, EC 1.2.4.1). Catalysed by pyruvate dehydrogenase E1 component: aceE.
3) [Dihydrolipoyllysine-residue acetyltransferase] S-acetyldihydrolipoyllysine => Acetyl-CoA + Enzyme N6-(dihydrolipoyl)lysine. Acetyl-CoA + Enzyme N6-(dihydrolipoyl)lysine <=> CoA + [Dihydrolipoyllysine-residue acetyltransferase] S-acetyldihydrolipoyllysine (R02569, EC 2.3.1.12). Catalysed by pyruvate dehydrogenase E2 component (dihydrolipoyllysine-residue acetyltransferase): pdhB (MishRS11D_17950), MishRS11D_24330.
Alternative to steps 1-3: Pyruvate <=> Acetyl-CoA. Pyruvate + CoA + NAD+ <=> Acetyl-CoA + CO2 + NADH + H+ (R00209, EC 1.2.1.104). Catalysed by pyruvate dehydrogenase E1 component: aceE; dihydrolipoyl dehydrogenase: lpdA; pyruvate dehydrogenase E2 component (dihydrolipoyllysine-residue acetyltransferase): pdhB, MishRS11D_24330. Alternatively: 2 Reduced ferredoxin + Acetyl-CoA + CO2 + 2 H+ <=> 2 Oxidized ferredoxin + Pyruvate + CoA (R01196, EC 1.2.7.1). Catalysed by pyruvate-ferredoxin/flavodoxin oxidoreductase: nifJ-1 (MishRS11D_17730). Alternatively: Pyruvate + CoA + Oxidized flavodoxin <=> Acetyl-CoA + CO2 + Reduced flavodoxin (R10866, EC 1.2.8.1). Catalysed by pyruvate-ferredoxin/flavodoxin oxidoreductase: nifJ-1.
4) Enzyme N6-(dihydrolipoyl)lysine <=> Enzyme N6-(lipoyl)lysine. Reaction R07618 (lpdA), as in step 6 of reaction sequence 2.

Reaction sequence 35
1) D-Glucose 1-phosphate <=> dTDP-glucose. dTTP + D-Glucose 1-phosphate <=> Diphosphate + dTDP-glucose (R02328, EC 2.7.7.24). Catalysed by glucose-1-phosphate thymidylyltransferase: rmlA (MishRS11D_13220).
2) dTDP-glucose <=> dTDP-4-oxo-6-deoxy-D-glucose. dTDP-glucose <=> dTDP-4-oxo-6-deoxy-D-glucose + H2O (R06513, EC 4.2.1.46). Catalysed by dTDP-glucose 4,6-dehydratase: MishRS11D_13210.
3) dTDP-4-oxo-6-deoxy-D-glucose <=> dTDP-4-dehydro-beta-L-rhamnose (R06514, EC 5.1.3.13). Catalysed by dTDP-4-dehydrorhamnose 3,5-epimerase: rmlC (MishRS11D_13230), wbcA (MishRS11D_15720).
4) dTDP-4-dehydro-beta-L-rhamnose <=> dTDP-L-rhamnose. dTDP-L-rhamnose + NADP+ <=> dTDP-4-dehydro-beta-L-rhamnose + NADPH + H+ (R02777, EC 1.1.1.133). Catalysed by dTDP-4-dehydrorhamnose reductase: MishRS11D_13240.

Reaction sequence 36 (genes listed for only part of it)
1) D-Glucose 1-phosphate <=> UDP-glucose. UTP + D-Glucose 1-phosphate <=> Diphosphate + UDP-glucose (R00289, EC 2.7.7.9). Catalysed by UTP--glucose-1-phosphate uridylyltransferase: galU (MishRS11D_14840).
2) UDP-glucose <=> Amylose. Reaction R00292. No gene is listed for this step.
3) From the substrate of step 1: D-Glucose 1-phosphate <=> ADP-glucose. ATP + D-Glucose 1-phosphate <=> Diphosphate + ADP-glucose (R00948, EC 2.7.7.27). Catalysed by glucose-1-phosphate adenylyltransferase: glgC (MishRS11D_35080).
4) ADP-glucose <=> Amylose. ADP-glucose + Amylose <=> ADP + Amylose (R02421, EC 2.4.1.21). Catalysed by starch synthase: glgA_1 (MishRS11D_07360), MishRS11D_32760, glgA_2 (MishRS11D_35100).
5) Amylose <=> Starch (R02110, EC 2.4.1.18). Catalysed by 1,4-alpha-glucan branching enzyme: glgB_1 (MishRS11D_32770), glgB_2 (MishRS11D_35090).

Reaction sequence 37
1) Octanoyl-[acp] <=> [Lipoyl-carrier protein E2]-N6-octanoyl-L-lysine. Octanoyl-[acp] + Lipoyl-carrier protein E2 <=> [Lipoyl-carrier protein E2]-N6-octanoyl-L-lysine + Acyl-carrier protein (R12427, EC 2.3.1.181). Catalysed by lipoyl(octanoyl) transferase: lipB (MishRS11D_39990).
2) [Lipoyl-carrier protein E2]-N6-octanoyl-L-lysine <=> Enzyme N6-(dihydrolipoyl)lysine. [Lipoyl-carrier protein E2]-N6-octanoyl-L-lysine + [Fe-S] cluster scaffold protein carrying a [4Fe-4S]2+ cluster + 2 S-Adenosyl-L-methionine + 2 Reduced [2Fe-2S] ferredoxin + 8 H+ <=> Enzyme N6-(dihydrolipoyl)lysine + [Fe-S] cluster scaffold protein + 2 Hydrogen sulfide + 4 Fe2+ + 2 L-Methionine + 2 5'-Deoxyadenosine + 2 Oxidized [2Fe-2S] ferredoxin (R12423, EC 2.8.1.8). Catalysed by lipoyl synthase: lipA (MishRS11D_40000).
3) From the substrate of step 1: Octanoyl-[acp] <=> [Glycine cleavage system H]-N6-octanoyl-L-lysine. Octanoyl-[acp] + Glycine cleavage system H <=> [Glycine cleavage system H]-N6-octanoyl-L-lysine + Acyl-carrier protein (R12428, EC 2.3.1.181). Catalysed by lipoyl(octanoyl) transferase: lipB.
4) [Glycine cleavage system H]-N6-octanoyl-L-lysine <=> Dihydrolipoylprotein. [Glycine cleavage system H]-N6-octanoyl-L-lysine + [Fe-S] cluster scaffold protein carrying a [4Fe-4S]2+ cluster + 2 S-Adenosyl-L-methionine + 2 Reduced [2Fe-2S] ferredoxin + 8 H+ <=> Dihydrolipoylprotein + [Fe-S] cluster scaffold protein + 2 Hydrogen sulfide + 4 Fe2+ + 2 L-Methionine + 2 5'-Deoxyadenosine + 2 Oxidized [2Fe-2S] ferredoxin (R12424, EC 2.8.1.8). Catalysed by lipoyl synthase: lipA.

Reaction sequence 38
1) L-Glutamate <=> L-Glutamyl 5-phosphate. ATP + L-Glutamate <=> ADP + L-Glutamyl 5-phosphate (R00239, EC 2.7.2.11). Catalysed by glutamate 5-kinase: proB (MishRS11D_09990).
2) L-Glutamyl 5-phosphate <=> L-Glutamate 5-semialdehyde. L-Glutamate 5-semialdehyde + Orthophosphate + NADP+ <=> L-Glutamyl 5-phosphate + NADPH + H+ (R03313, EC 1.2.1.41). Catalysed by glutamate-5-semialdehyde dehydrogenase: proA (MishRS11D_37120).
3) L-Glutamate 5-semialdehyde <=> (S)-1-Pyrroline-5-carboxylate. L-Glutamate 5-semialdehyde <=> (S)-1-Pyrroline-5-carboxylate + H2O (R03314). Non-enzymatic.
4) (S)-1-Pyrroline-5-carboxylate <=> L-Proline. L-Proline + NADP+ <=> (S)-1-Pyrroline-5-carboxylate + NADPH + H+ (R01251, EC 1.5.1.2). Catalysed by pyrroline-5-carboxylate reductase: proC (MishRS11D_32200).

Reaction sequence 39
1) alpha-D-Glucose <=> alpha-D-Glucose 6-phosphate. ATP + alpha-D-Glucose <=> ADP + alpha-D-Glucose 6-phosphate (R01786, EC 2.7.1.2). Catalysed by glucokinase: glk (MishRS11D_38350).
2) alpha-D-Glucose 6-phosphate <=> D-Glucose 1-phosphate. D-Glucose 1-phosphate <=> alpha-D-Glucose 6-phosphate (R00959, EC 5.4.2.2). Catalysed by phosphoglucomutase: MishRS11D_40640; phosphomannomutase / phosphoglucomutase: MishRS11D_06890.
3) D-Glucose 1-phosphate <=> UDP-glucose. Reaction R00289 (galU), as in step 1 of reaction sequence 36.

Reaction sequence 40
1) Nitrate <=> Nitrite. Nitrite + Acceptor + H2O <=> Nitrate + Reduced acceptor (R00798, EC 1.7.99.-). Catalysed by assimilatory nitrate reductase catalytic subunit: MishRS11D_08340.
2) Nitrite <=> Ammonia. Ammonia + 3 NAD+ + 2 H2O <=> Nitrite + 3 NADH + 3 H+ (R00787, EC 1.7.1.4). Catalysed by nitrite reductase [NAD(P)H] small subunit: nirD_1 (MishRS11D_08330); nitrite reductase [NAD(P)H] large subunit: nirB-1 (MishRS11D_08320). Alternatively: Ammonia + 3 NADP+ + 2 H2O <=> Nitrite + 3 NADPH + 3 H+ (R00789, EC 1.7.1.4). Catalysed by nitrite reductase [NAD(P)H] small subunit: nirD_1; nitrite reductase [NAD(P)H] large subunit: nirB-1.

Reaction sequence 41
1) D-Fructose 6-phosphate <=> D-arabino-Hex-3-ulose 6-phosphate. D-arabino-Hex-3-ulose 6-phosphate <=> D-Fructose 6-phosphate (R05339, EC 5.3.1.27). Catalysed by 6-phospho-3-hexuloisomerase: MishRS11D_06520.
2) D-arabino-Hex-3-ulose 6-phosphate <=> D-Ribulose 5-phosphate. D-Ribulose 5-phosphate + Formaldehyde <=> D-arabino-Hex-3-ulose 6-phosphate (R05338, EC 4.1.2.43). Catalysed by 3-hexulose-6-phosphate synthase: MishRS11D_06510.
3) D-Ribulose 5-phosphate <=> D-Ribose 5-phosphate. Reaction R01056 (rpiA, rpiB), as in step 12 of reaction sequence 3.

Reaction sequence 42
1) Methane <=> Methanol. Methane + Oxygen + NADH + H+ <=> Methanol + NAD+ + H2O (R01142, EC 1.14.13.25). Catalysed by methane monooxygenase component A alpha chain: MishRS11D_39930; methane monooxygenase component A beta chain: MishRS11D_39920; methane monooxygenase component A gamma chain: MishRS11D_39900; methane monooxygenase regulatory protein B: MishRS11D_39910; methane monooxygenase component C: ascD (MishRS11D_39880); methane monooxygenase component D: MishRS11D_39890. Alternatively: Methane + Hydroquinone + Oxygen <=> Methanol + Quinone + H2O (R09518, EC 1.14.18.3). Catalysed by methane monooxygenase subunit A: MishRS11D_20920, MishRS11D_40480, MishRS11D_42080; methane/ammonia monooxygenase subunit B: MishRS11D_20930, MishRS11D_40470, MishRS11D_42090; methane/ammonia monooxygenase subunit C: MishRS11D_10350, MishRS11D_20910, MishRS11D_40490, MishRS11D_42100.
2) Methanol <=> Formaldehyde. Methanol + 2 Ferricytochrome cL <=> Formaldehyde + 2 Ferrocytochrome cL + 2 H+ (R01146, EC 1.1.2.10, 1.1.2.7). Catalysed by methanol dehydrogenase (cytochrome c) subunit 1: MishRS11D_34140; methanol dehydrogenase (cytochrome c) subunit 2: MishRS11D_34170; lanthanide-dependent methanol dehydrogenase: MishRS11D_09070, MishRS11D_10310.

Reaction sequence 43
1) Phosphatidylethanolamine <=> Phosphatidyl-N-methylethanolamine. S-Adenosyl-L-methionine + Phosphatidylethanolamine <=> S-Adenosyl-L-homocysteine + Phosphatidyl-N-methylethanolamine (R02056, EC 2.1.1.17). Catalysed by phosphatidylethanolamine/phosphatidyl-N-methylethanolamine N-methyltransferase: PmtA (MishRS11D_08150).
2) Phosphatidyl-N-methylethanolamine <=> Phosphatidyl-N-dimethylethanolamine. S-Adenosyl-L-methionine + Phosphatidyl-N-methylethanolamine <=> S-Adenosyl-L-homocysteine + Phosphatidyl-N-dimethylethanolamine (R03424, EC 2.1.1.71). Catalysed by phosphatidylethanolamine/phosphatidyl-N-methylethanolamine N-methyltransferase: PmtA.
3) Phosphatidyl-N-dimethylethanolamine <=> Phosphatidylcholine. S-Adenosyl-L-methionine + Phosphatidyl-N-dimethylethanolamine <=> S-Adenosyl-L-homocysteine + Phosphatidylcholine (R01320, EC 2.1.1.71). Catalysed by phosphatidylethanolamine/phosphatidyl-N-methylethanolamine N-methyltransferase: PmtA.

Reaction sequence 44
1) Phosphatidate <=> CDP-diacylglycerol. CTP + Phosphatidate <=> Diphosphate + CDP-diacylglycerol (R01799, EC 2.7.7.41). Catalysed by phosphatidate cytidylyltransferase: cdsA-1 (MishRS11D_38250).
2) CDP-diacylglycerol <=> Phosphatidylserine. CDP-diacylglycerol + L-Serine <=> CMP + Phosphatidylserine (R01800, EC 2.7.8.8). Catalysed by CDP-diacylglycerol---serine O-phosphatidyltransferase: pssA (MishRS11D_29200).
3) Phosphatidylserine <=> Phosphatidylethanolamine. Phosphatidylserine <=> Phosphatidylethanolamine + CO2 (R02055, EC 4.1.1.65). Catalysed by phosphatidylserine decarboxylase: psd (MishRS11D_11950).

Reaction sequence 45
1) Carbamoyl phosphate + L-Ornithine <=> L-Citrulline. Carbamoyl phosphate + L-Ornithine <=> Orthophosphate + L-Citrulline (R01398, EC 2.1.3.3). Catalysed by ornithine carbamoyltransferase: argF (MishRS11D_08680).
2) L-Citrulline + L-Aspartate <=> N-(L-Arginino)succinate. ATP + L-Citrulline + L-Aspartate <=> AMP + Diphosphate + N-(L-Arginino)succinate (R01954, EC 6.3.4.5). Catalysed by argininosuccinate synthase: argG (MishRS11D_14070).
3) N-(L-Arginino)succinate <=> L-Arginine + Fumarate. N-(L-Arginino)succinate <=> Fumarate + L-Arginine (R01086, EC 4.3.2.1). Catalysed by argininosuccinate lyase: argH (MishRS11D_06780).

Reaction sequence 46
1) D-Fructose 6-phosphate <=> D-Mannose 6-phosphate. D-Mannose 6-phosphate <=> D-Fructose 6-phosphate (R00772, EC 5.3.1.8). Catalysed by mannose-1-phosphate guanylyltransferase / mannose-6-phosphate isomerase: xanB (MishRS11D_23110).
2) D-Mannose 6-phosphate <=> D-Mannose 1-phosphate (R01818, EC 5.4.2.8). Catalysed by phosphomannomutase: noeK (MishRS11D_11710); phosphomannomutase / phosphoglucomutase: MishRS11D_06890.
3) D-Mannose 1-phosphate <=> GDP-mannose. GTP + D-Mannose 1-phosphate <=> Diphosphate + GDP-mannose (R00885, EC 2.7.7.13). Catalysed by mannose-1-phosphate guanylyltransferase / mannose-6-phosphate isomerase: xanB.

Reaction sequence 47
1) L-Serine <=> O-Acetyl-L-serine. L-Serine + Acetyl-CoA <=> O-Acetyl-L-serine + CoA (R00586, EC 2.3.1.30). Catalysed by serine O-acetyltransferase: cysE_1 (MishRS11D_02250), MishRS11D_20090, cysE_2 (MishRS11D_28690).
2) O-Acetyl-L-serine + Hydrogen sulfide <=> L-Cysteine. O-Acetyl-L-serine + Hydrogen sulfide <=> L-Cysteine + Acetate (R00897, EC 2.5.1.47). Catalysed by cysteine synthase: MishRS11D_20100.

Reaction sequence 48
1) L-Glutamate <=> gamma-L-Glutamyl-L-cysteine. ATP + L-Glutamate + L-Cysteine <=> ADP + Orthophosphate + gamma-L-Glutamyl-L-cysteine (R00894, EC 6.3.2.2). Catalysed by glutamate---cysteine ligase: gshA (MishRS11D_30030).
2) gamma-L-Glutamyl-L-cysteine <=> Glutathione. ATP + gamma-L-Glutamyl-L-cysteine + Glycine <=> ADP + Orthophosphate + Glutathione (R00497, EC 6.3.2.3). Catalysed by glutathione synthase: gshB (MishRS11D_05860).

Reaction sequence 49
1) alpha-D-Galactose <=> alpha-D-Galactose 1-phosphate. ATP + alpha-D-Galactose <=> ADP + alpha-D-Galactose 1-phosphate (R01092, EC 2.7.1.6). Catalysed by galactokinase: MishRS11D_41760.
2) alpha-D-Galactose 1-phosphate <=> UDP-alpha-D-galactose. UDP-glucose + alpha-D-Galactose 1-phosphate <=> D-Glucose 1-phosphate + UDP-alpha-D-galactose (R00955, EC 2.7.7.12). Catalysed by UDPglucose--hexose-1-phosphate uridylyltransferase: MishRS11D_41750.

Reaction sequence 50
1) Acetyl-CoA <=> Acetyl phosphate. Acetyl-CoA + Orthophosphate <=> CoA + Acetyl phosphate (R00230, EC 2.3.1.8). Catalysed by phosphate acetyltransferase: pta (MishRS11D_35220).
2) Acetyl phosphate <=> Acetate. ATP + Acetate <=> ADP + Acetyl phosphate (R00315, EC 2.7.2.1). Catalysed by acetate kinase: ackA (MishRS11D_35230).

Reaction sequence 51
1) GDP-mannose <=> GDP-4-dehydro-6-deoxy-D-mannose. GDP-mannose <=> GDP-4-dehydro-6-deoxy-D-mannose + H2O (R00888, EC 4.2.1.47). Catalysed by GDPmannose 4,6-dehydratase: gmd (MishRS11D_15800).
2) GDP-4-dehydro-6-deoxy-D-mannose <=> GDP-L-fucose. GDP-L-fucose + NADP+ <=> GDP-4-dehydro-6-deoxy-D-mannose + NADPH + H+ (R05692, EC 1.1.1.271). Catalysed by GDP-L-fucose synthase: wcaG (MishRS11D_15810).

Reaction sequence 52
1) UDP-glucose <=> UDP-glucuronate. UDP-glucose + H2O + 2 NAD+ <=> UDP-glucuronate + 2 NADH + 2 H+ (R00286, EC 1.1.1.22). Catalysed by UDPglucose 6-dehydrogenase: MishRS11D_23950.
2) UDP-glucuronate <=> UDP-D-galacturonate (R01385, EC 5.1.3.6). Catalysed by UDP-glucuronate 4-epimerase: uge (MishRS11D_34430).

Reaction sequence 53
1) UDP-glucose <=> UDP-alpha-D-galactose (R00291, EC 5.1.3.2). Catalysed by UDP-glucose 4-epimerase: galE (MishRS11D_34470).
2) UDP-alpha-D-galactose <=> UDP-alpha-D-galactofuranose (R00505, EC 5.4.99.9). Catalysed by UDP-galactopyranose mutase: MishRS11D_18080, MishRS11D_41730.

Reaction sequence 54 (genes listed for only part of it)
1) Acetyl-CoA <=> Pyruvate. Reaction R01196 (nifJ-1), as in the alternative to steps 1-3 of reaction sequence 34. Alternatively: Reaction R10866 (nifJ-1), as in the alternative to steps 1-3 of reaction sequence 34.
2) Pyruvate <=> Phosphoenolpyruvate. ATP + Pyruvate + H2O <=> AMP + Phosphoenolpyruvate + Orthophosphate (R00199, EC 2.7.9.2). Catalysed by pyruvate, water dikinase: ppsA (MishRS11D_32360). Alternatively: ATP + Pyruvate + Orthophosphate <=> AMP + Phosphoenolpyruvate + Diphosphate (R00206, EC 2.7.9.1). Catalysed by pyruvate, orthophosphate dikinase: MishRS11D_30110.
3) Phosphoenolpyruvate <=> Oxaloacetate. Reaction R00345. No gene is listed for this step.
Alternative to steps 2-3: Pyruvate <=> Oxaloacetate. ATP + Pyruvate + HCO3- <=> ADP + Orthophosphate + Oxaloacetate (R00344, EC 6.4.1.1). Catalysed by pyruvate carboxylase subunit A: MishRS11D_08090; pyruvate carboxylase subunit B: MishRS11D_08100.
4) Oxaloacetate <=> (S)-Malate. Reaction R00342 (mdh), as in step 10 of reaction sequence 2.
5) (S)-Malate <=> Fumarate. Reaction R01082 (fumC), as in step 9 of reaction sequence 2.
6) Fumarate <=> Succinate. Reaction R02164 (MishRS11D_24150, sdhB, MishRS11D_24170, sdhD), as in step 8 of reaction sequence 2.
7) Succinate <=> Succinyl-CoA. Reaction R00405 (sucD_1, sucC_1), as in step 7 of reaction sequence 2.
8) Succinyl-CoA <=> 2-Oxoglutarate. Reaction R01197. No gene is listed for this step.
9) 2-Oxoglutarate <=> Isocitrate. Reaction R00267 (MishRS11D_30020), as in step 3 of reaction sequence 2.
10) Isocitrate <=> cis-Aconitate. Reaction R01900 (acnB), as in step 2 of reaction sequence 2.
11) cis-Aconitate <=> Citrate. Reaction R01325 (acnB), as in step 2 of reaction sequence 2.
12) Citrate <=> (3S)-Citryl-CoA. Reaction R01322. No gene is listed for this step.
13) (3S)-Citryl-CoA <=> Oxaloacetate + Acetyl-CoA. (3S)-Citryl-CoA <=> Acetyl-CoA + Oxaloacetate (R00354, EC 4.1.3.34). Catalysed by citryl-CoA lyase: MishRS11D_23480.

Reaction sequence 55 (genes listed for only part of it)
1) L-Methionine <=> S-Adenosyl-L-methionine. Orthophosphate + Diphosphate + S-Adenosyl-L-methionine <=> ATP + L-Methionine + H2O (R00177, EC 2.5.1.6). Catalysed by S-adenosylmethionine synthetase: metK_1 (MishRS11D_01280), metK_2 (MishRS11D_01540).
2) S-Adenosyl-L-methionine <=> S-Adenosylmethioninamine. S-Adenosyl-L-methionine + H+ <=> S-Adenosylmethioninamine + CO2 (R00178, EC 4.1.1.50). Catalysed by S-adenosylmethionine decarboxylase: speD (MishRS11D_04220).
3) S-Adenosylmethioninamine <=> 5'-Methylthioadenosine. S-Adenosylmethioninamine + Putrescine <=> 5'-Methylthioadenosine + Spermidine (R01920, EC 2.5.1.16). Catalysed by spermidine synthase: MishRS11D_04360, MishRS11D_05290, speE (MishRS11D_14490), speE1 (MishRS11D_21040).
4) 5'-Methylthioadenosine <=> 5-Methylthio-D-ribose. 5'-Methylthioadenosine + H2O <=> Adenine + 5-Methylthio-D-ribose (R01401, EC 3.2.2.9). Catalysed by adenosylhomocysteine nucleosidase: MishRS11D_16120.
5) 5-Methylthio-D-ribose <=> S-Methyl-5-thio-D-ribose 1-phosphate. Reaction R04143. No gene is listed for this step.
Alternative to steps 4-5: 5'-Methylthioadenosine <=> S-Methyl-5-thio-D-ribose 1-phosphate. 5'-Methylthioadenosine + Orthophosphate <=> Adenine + S-Methyl-5-thio-D-ribose 1-phosphate (R01402, EC 2.4.2.28). Catalysed by purine-nucleoside/S-methyl-5'-thioadenosine phosphorylase / adenosine deaminase: MishRS11D_36550.
6) S-Methyl-5-thio-D-ribose 1-phosphate <=> S-Methyl-5-thio-D-ribulose 1-phosphate (R04420, EC 5.3.1.23). Catalysed by methylthioribose-1-phosphate isomerase: mtnA (MishRS11D_31800).
7) S-Methyl-5-thio-D-ribulose 1-phosphate <=> 2,3-Diketo-5-methylthiopentyl-1-phosphate. S-Methyl-5-thio-D-ribulose 1-phosphate <=> 2,3-Diketo-5-methylthiopentyl-1-phosphate + H2O (R07392, EC 4.2.1.109). Catalysed by methylthioribulose-1-phosphate dehydratase: mtnB (MishRS11D_26600).
8) 2,3-Diketo-5-methylthiopentyl-1-phosphate <=> 2-Hydroxy-3-keto-5-methylthiopentenyl-1-phosphate. Reaction R07393. No gene is listed for this step.
9) 2-Hydroxy-3-keto-5-methylthiopentenyl-1-phosphate <=> 1,2-Dihydroxy-5-(methylthio)pent-1-en-3-one. Reaction R07394. No gene is listed for this step.
Alternative to steps 8-9: 2,3-Diketo-5-methylthiopentyl-1-phosphate <=> 1,2-Dihydroxy-5-(methylthio)pent-1-en-3-one. 2,3-Diketo-5-methylthiopentyl-1-phosphate + H2O <=> 1,2-Dihydroxy-5-(methylthio)pent-1-en-3-one + Orthophosphate (R07395, EC 3.1.3.77). Catalysed by enolase-phosphatase E1: mtnC (MishRS11D_26580).
10) 1,2-Dihydroxy-5-(methylthio)pent-1-en-3-one <=> 4-Methylthio-2-oxobutanoic acid. 1,2-Dihydroxy-5-(methylthio)pent-1-en-3-one + Oxygen <=> 4-Methylthio-2-oxobutanoic acid + Formate (R07364, EC 1.13.11.54). Catalysed by 1,2-dihydroxy-3-keto-5-methylthiopentene dioxygenase: mtnD (MishRS11D_26590).
11) 4-Methylthio-2-oxobutanoic acid => L-Methionine. Reaction R07396 or R12507. No gene is listed for this step.

Reaction sequence 56 (genes listed for only part of it)
1) GTP <=> 2,5-Diamino-6-(5-phospho-D-ribosylamino)pyrimidin-4(3H)-one. GTP + 4 H2O <=> Formate + 2,5-Diamino-6-(5-phospho-D-ribosylamino)pyrimidin-4(3H)-one + 2 Orthophosphate (R00425, EC 3.5.4.25). Catalysed by 3,4-dihydroxy 2-butanone 4-phosphate synthase / GTP cyclohydrolase II: ribA (MishRS11D_01020), ribB (MishRS11D_25800).
2) 2,5-Diamino-6-(5-phospho-D-ribosylamino)pyrimidin-4(3H)-one <=> 5-Amino-6-(5'-phosphoribosylamino)uracil. 2,5-Diamino-6-(5-phospho-D-ribosylamino)pyrimidin-4(3H)-one + H2O <=> 5-Amino-6-(5'-phosphoribosylamino)uracil + Ammonia (R03459, EC 3.5.4.26). Catalysed by diaminohydroxyphosphoribosylaminopyrimidine deaminase / 5-amino-6-(5-phosphoribosylamino)uracil reductase: ribD (MishRS11D_11370).
3) 5-Amino-6-(5'-phosphoribosylamino)uracil <=> 5-Amino-6-(5'-phospho-D-ribitylamino)uracil. 5-Amino-6-(5'-phospho-D-ribitylamino)uracil + NADP+ <=> 5-Amino-6-(5'-phosphoribosylamino)uracil + NADPH + H+ (R03458, EC 1.1.1.193). Catalysed by diaminohydroxyphosphoribosylaminopyrimidine deaminase / 5-amino-6-(5-phosphoribosylamino)uracil reductase: ribD.
4) 5-Amino-6-(5'-phospho-D-ribitylamino)uracil <=> 5-Amino-6-(1-D-ribitylamino)uracil. Reaction R07280. No gene is listed for this step.
5) New starting compound: D-Ribulose 5-phosphate <=> L-3,4-Dihydroxybutan-2-one 4-phosphate. D-Ribulose 5-phosphate <=> L-3,4-Dihydroxybutan-2-one 4-phosphate + Formate (R07281, EC 4.1.99.12). Catalysed by 3,4-dihydroxy 2-butanone 4-phosphate synthase / GTP cyclohydrolase II: ribA, ribB.
6) 5-Amino-6-(1-D-ribitylamino)uracil + L-3,4-Dihydroxybutan-2-one 4-phosphate <=> 6,7-Dimethyl-8-(D-ribityl)lumazine. 5-Amino-6-(1-D-ribitylamino)uracil + L-3,4-Dihydroxybutan-2-one 4-phosphate <=> 6,7-Dimethyl-8-(D-ribityl)lumazine + 2 H2O + Orthophosphate (R04457, EC 2.5.1.78). Catalysed by 6,7-dimethyl-8-ribityllumazine synthase: ribH1 (MishRS11D_25790).
7) 6,7-Dimethyl-8-(D-ribityl)lumazine <=> Riboflavin. 2 6,7-Dimethyl-8-(D-ribityl)lumazine <=> Riboflavin + 5-Amino-6-(1-D-ribitylamino)uracil (R00066, EC 2.5.1.9). Catalysed by riboflavin synthase: ribC (MishRS11D_25810).
8) Riboflavin <=> FMN. ATP + Riboflavin <=> ADP + FMN (R00549, EC 2.7.1.26). Catalysed by riboflavin kinase / FMN adenylyltransferase: MishRS11D_29740.
9) FMN <=> FAD. ATP + FMN <=> Diphosphate + FAD (R00161, EC 2.7.7.2). Catalysed by riboflavin kinase / FMN adenylyltransferase: MishRS11D_29740.

Reaction sequence 57
1) UDP-N-acetyl-alpha-D-glucosamine <=> UDP-3-O-(3-hydroxytetradecanoyl)-N-acetylglucosamine. (3R)-3-Hydroxytetradecanoyl-[acyl-carrier protein] + UDP-N-acetyl-alpha-D-glucosamine <=> Acyl-carrier protein + UDP-3-O-(3-hydroxytetradecanoyl)-N-acetylglucosamine (R04567, EC 2.3.1.129). Catalysed by UDP-N-acetylglucosamine acyltransferase: lpxA_1 (MishRS11D_16230), lpxA_2 (MishRS11D_18820).
2) UDP-3-O-(3-hydroxytetradecanoyl)-N-acetylglucosamine <=> UDP-3-O-(3-hydroxytetradecanoyl)-D-glucosamine. UDP-3-O-(3-hydroxytetradecanoyl)-N-acetylglucosamine + H2O <=> UDP-3-O-(3-hydroxytetradecanoyl)-D-glucosamine + Acetate (R04587, EC 3.5.1.108). Catalysed by UDP-3-O-[3-hydroxymyristoyl] N-acetylglucosamine deacetylase: lpxC (MishRS11D_06290).

This pathway is Metabolic pathways - Methylomagnum ishizawai.
KEGG pathway misz01100
